One subsystem of AGORA2 Cutibacterium acnes HL036PA1, a genome-scale metabolic model of Cutibacterium acnes HL036PA1, version 2.01: 17 reactions and 20 genes.

1. 3-Sulfinoalanine:NAD+ Oxidoreductase
   3-Sulfino-L-alanine + H2O + NAD+ <=> 3-Sulfinopyruvate + NADH + Ammonium  (cytosol)
   Genes: HMPREF9604_RS07070

2. homoserine O-trans-acetylase, EC 2.3.1.31
   Acetyl-CoA + L-homoserine <=> O-Acetyl-L-homoserine + CoA  (cytosol)
   Genes: 765106.3.2010.peg
   MetaNetX MNXR3046

3. 3-Mercaptolactate:NAD+ Oxidoreductase, EC 1.1.1.27
   3-Mercaptolactate + NAD+ <=> H+ + 3-mercaptopyruvate + NADH  (cytosol)
   Genes: HMPREF9604_RS06610 or WP_002529933.1 or HMPREF9604_RS07500 or HMPREF9604_RS03385
   MetaNetX MNXR69411

4. 3-Mercaptopyruvate:Cyanide Sulfurtransferase, EC 2.8.1.2
   3-mercaptopyruvate + Sulfite => Pyruvate + thiosulfate(2-)  (cytosol)
   Genes: HMPREF9604_RS10105
   Rhea 21743; KEGG R03105

5. cysteine synthase (Thiosulfate), EC 2.5.1.47
   O-Acetyl-L-serine + Reduced thioredoxin + thiosulfate(2-) <=> Acetate + L-cysteine + H+ + Sulfite + Oxidized thioredoxin  (cytosol)
   Genes: HMPREF9604_RS03020
   MetaNetX MNXR82091

6. Cysteine Desulfhydrase, EC 4.4.1.1
   L-cysteine + H2O => Hydrogen sulfide + Ammonium + Pyruvate  (cytosol)
   Genes: WP_002519144.1
   MetaNetX MNXR82085

7. cysteine synthase, EC 2.5.1.47
   O-Acetyl-L-serine + Hydrogen sulfide => Acetate + L-cysteine + H+  (cytosol)
   Genes: 765106.3.1747_5.peg
   MetaNetX MNXR30965

8. L-methionine-S-oxide reductase, reversible, EC 1.8.4.13, 1.8.4.14
   L-Methionine Sulfoxide + Reduced thioredoxin <=> H2O + L-methionine + Oxidized thioredoxin  (cytosol)
   Genes: HMPREF9604_RS04910
   MetaNetX MNXR83306

9. Methionine Adenosyltransferase, EC 2.5.1.6
   ATP + H2O + L-methionine => S-Adenosyl-L-methionine + phosphate + Diphosphate  (cytosol)
   Genes: HMPREF9604_RS01885
   Rhea 21083; KEGG R00177; MetaNetX MNXR101407

10. S-adenosyl-L-methionine:myricetin O-methyltransferase
   S-Adenosyl-L-methionine + 3-O-Methylmyricetin <=> S-Adenosyl-L-homocysteine + H+ + 3,5-O-Dimethylmyricetin  (cytosol)
   Genes: WP_002515421.1

11. S-adenosylhomocysteine nucleosidase reversible, EC 3.2.2.9
   S-Adenosyl-L-homocysteine + H2O <=> Adenine + S-Ribosyl-L-homocysteine  (cytosol)
   Genes: HMPREF9604_RS02385 and (HMPREF9604_RS02385 or WP_002518978.1)
   MetaNetX MNXR579

12. S-ribosylhomocysteine cleavage enzyme, EC 4.4.1.21
   S-Ribosyl-L-homocysteine => 4,5-dihydroxy-2,3-pentanedione + L-homocysteine  (cytosol)
   Genes: HMPREF9604_RS09560 or HMPREF9604_RS11810 or WP_002550628.1
   MetaNetX MNXR4623

13. Cystathionine Beta-Synthase, EC 4.2.1.22
   L-homocysteine + L-serine => L-cystathionine + H2O  (cytosol)
   Genes: 765106.3.1747_5.peg
   Rhea 10115; KEGG R01290; MetaNetX MNXR97019

14. S-adenosyl-L-methionine:S-adenosyl-L-methionine 3-amino-3-carboxypropyltransferase
   3 S-Adenosyl-L-methionine <=> 3 5-Methylthioadenosine + 4 H+ + Nicotianamine  (cytosol)
   Genes: HMPREF9604_RS03020

15. 3-Mercaptopyruvate Sulfurtransferase, EC 2.8.1.2
   hydrogen cyanide + 3-mercaptopyruvate => H+ + Pyruvate + thiocyanate  (cytosol)
   Genes: HMPREF9604_RS10105
   KEGG R03106; MetaNetX MNXR101422

16. Serine acetyltransferase (EC 2.3.1.30)
   Acetyl-CoA + L-serine => O-Acetyl-L-serine + CoA  (cytosol)
   Genes: 765106.3.2272_1.peg
   MetaNetX MNXR4808

17. L-Serine Ammonia-Lyase Ec:4.3.1.17
   L-serine => Ammonium + Pyruvate  (cytosol)
   Genes: HMPREF9604_RS09310 and HMPREF9604_RS09310
   MetaNetX MNXR84190

Genes: HMPREF9604_RS07070, HMPREF9604_RS02385, WP_002518978.1, WP_002515421.1, HMPREF9604_RS03020, WP_002519144.1, 765106.3.1747_5.peg, HMPREF9604_RS10105, 765106.3.2010.peg, HMPREF9604_RS06610, WP_002529933.1, HMPREF9604_RS07500, HMPREF9604_RS03385, HMPREF9604_RS01885, HMPREF9604_RS04910, HMPREF9604_RS09560, HMPREF9604_RS11810, WP_002550628.1, 765106.3.2272_1.peg, HMPREF9604_RS09310

Subsystem: Methionine and cysteine metabolism